699186.6 (emmamglass/PATHGENN): Propanoate metabolism
Organism: Enterococcus faecalis R712
8 reactions and 12 genes.
The model file names no subsystems; reactions are grouped by the subsystem or pathway that their identifiers have in BiGG, VMH, KEGG or MetaCyc, so a group may be only a fragment of its pathway.
Identifiers like efa:EF1983 are KEGG genes, often of other species, which seem to stand in for this genome's matching genes.

1. ATP:propanoate phosphotransferase, EC 2.7.2.1, 2.7.2.15
   Propionate + ATP ⇌ ADP + Propionyl phosphate  (cytosol)
   Genes: efa:EF1983 or achr:C2U31_11105

2. PTAALT-RXN, EC 2.3.1.-, 2.3.1.222, 2.3.1.8
   Propionyl-CoA + Phosphate ⇌ Propionyl phosphate + CoA  (cytosol)
   Genes: efa:EF0949 or efn:DENG_01791 or rtg:NCTC13098_06494

3. Propane-1,3-diol:NAD+ 1-oxidoreductase, EC 1.1.1.1, 1.1.1.202
   Propanal + NADH + H+ ⇌ Optal + NAD  (cytosol)
   Genes: efs:EFS1_1393

4. Glycerone-Phosphate Phosphate-Lyase (Methylglyoxal-Forming), EC 4.2.3.3
   Glycerone-phosphate → Phosphate + 2-Oxopropanal  (cytosol)
   Genes: efa:EF0939

5. ATP:propanoate adenyltransferase, EC 6.2.1.1, 6.2.1.17
   ATP + Propionate → Propionyladenylate + PPi  (cytosol)
   Genes: llm:llmg_0627 or msv:Mesil_1587

6. Propionyladenylate:Coa Propionyltransferase, EC 6.2.1.1, 6.2.1.17
   CoA + Propionyladenylate ⇌ AMP + H+ + Propionyl-CoA  (cytosol)
   Genes: llm:llmg_0627 or msv:Mesil_1587

7. 2-Oxobutanoate formate lyase, EC 2.3.1.-, 2.3.1.54
   CoA + 2-Oxobutyrate ⇌ Formate + Propionyl-CoA  (cytosol)
   Genes: efa:EF1613

8. 2-Hydroxybutyrate:NAD+ oxidoreductase, EC 1.1.1.27
   2-Hydroxybutyrate + NAD ⇌ NADH + H+ + 2-Oxobutyrate  (cytosol)
   Genes: efa:EF0641 or efi:OG1RF_10199